Phenylalanine metabolism in Salmonella enteritidis PT4 (strain P125109)
Subsystem of Path2Models BMID000000140322, a genome-scale metabolic model of Salmonella enteritidis PT4 (strain P125109). It holds 13 reactions and 17 genes.
The model assigns no subsystems; reactions are grouped by the KEGG pathway of their KEGG reaction, so a group may be only a fragment of its pathway. Arrows are two-way because the pipeline did not curate directions.

- 2-oxoglutarate + L-phenylalanine ⇌ keto-phenylpyruvate + L-glutamate in the intracellular. L-Phenylalanine:2-oxoglutarate aminotransferase (EC 2.6.1.1, 2.6.1.24, 2.6.1.42, 2.6.1.5, 2.6.1.57, 2.6.1.58, 2.6.1.60, 2.6.1.7, 2.6.1.9), encoded by SEN4017 or SEN2072 or SEN0902 or MetaCyc_GH9O_2512_MONOMER or MetaCyc_GH9O_5222_MONOMER.
- H2O + D-phenylalanine zwitterion + an oxidized electron acceptor ⇌ NH4(+) + keto-phenylpyruvate + AH2 in the intracellular. D-phenylalanine:acceptor oxidoreductase (deaminating) (EC 1.4.99.1), encoded by SEN1234.
- H2O + NAD(+) + L-phenylalanine ⇌ H(+) + NADH(2-) + NH4(+) + keto-phenylpyruvate in the intracellular. L-phenylalanine:NAD+ oxidoreductase (deaminating) (EC 1.4.1.20, 1.4.1.9), encoded by SEN0902 or SEN2072 or SEN4017.
- H2O + phenylacetaldehyde + NAD(+) ⇌ 2 H(+) + NADH(2-) + phenylacetate in the intracellular. Phenylacetaldehyde:NAD+ oxidoreductase (EC 1.2.1.39, 1.2.1.5), encoded by SEN2972.
- H(+) + NADH(2-) + acetyl-CoA(4-) ⇌ CoA + acetaldehyde + NAD(+) in the intracellular. acetaldehyde:NAD+ oxidoreductase (CoA-acetylating) (EC 1.2.1.10), encoded by SEN1287 or SEN2443 or MetaCyc_GH9O_1491_MONOMER.
- H(+) + NADH(2-) + 3-oxoadipyl-CoA(5-) ⇌ 3-hydroxyadipyl-CoA + NAD(+) in the intracellular. (S)-3-hydroxyacyl-CoA:NAD+ oxidoreductase (EC 1.1.1.157, 1.1.1.35), encoded by SEN2370 or SEN3777.
- H2O + 2,3-didehydroadipoyl-CoA ⇌ 3-hydroxyadipyl-CoA in the intracellular. (3S)-3-hydroxyacyl-CoA hydro-lyase (EC 4.2.1.17), encoded by SEN2370 or SEN3777.
- H(+) + NADH(2-) + phenylacetaldehyde ⇌ 2-phenylethanol + NAD(+) in the intracellular. Phenylethylalcohol:NAD+ oxidoreductase (EC 1.1.1.1, 1.1.1.90), encoded by MetaCyc_GH9O_1491_MONOMER or MetaCyc_GH9O_1728_MONOMER or MetaCyc_GH9O_2684_MONOMER.
- H2O + phenylacetaldehyde + NADP(+) ⇌ H(+) + H(+) + phenylacetate + NADPH in the intracellular. Aldehyde:NADP+ oxidoreductase (EC 1.2.1.39, 1.2.1.5), encoded by SEN2972.
- H2O + dioxygen + L-phenylalanine ⇌ NH4(+) + keto-phenylpyruvate + hydrogen peroxide in the intracellular. L-Phenylalanine:oxygen oxidoreductase (deaminating) (EC 1.4.3.2), encoded by SEN0902 or SEN2072 or SEN4017.
- pyruvate + L-phenylalanine ⇌ keto-phenylpyruvate + L-alanine zwitterion in the intracellular. L-phenylalanine:pyruvate aminotransferase (EC 2.6.1.58), encoded by SEN0902 or SEN2072 or SEN4017.
- dioxygen + L-phenylalanine ⇌ CO(2) + 2-phenylacetamide in the intracellular. L-Phenylalanine:oxygen 2-oxidoreductase (decarboxylating) (EC 1.11.1.21, 1.11.1.7), encoded by SEN3900.
- CoA + 3-oxoadipyl-CoA(5-) ⇌ acetyl-CoA(4-) + succinyl-CoA(5-) in the intracellular. Succinyl-CoA:acetyl-CoA C-acyltransferase (EC 2.3.1.-, 2.3.1.16, 2.3.1.174), encoded by SEN2371 or SEN3776.